One subsystem of AGORA2 Staphylococcus aureus M0438, a genome-scale metabolic model of Staphylococcus aureus M0438, version 2.01: 9 reactions and 14 genes.

1. Acetyl Coenzyme A C-Acetyltransferase, EC 2.3.1.9
   2 Acetyl-CoA <=> Acetoacetyl-CoA + Coenzyme A  (cytosol)
   Genes: (UIA_RS04480 or UIA_RS03845 or UIA_RS05595) or (UIA_RS05595 or UIA_RS04480)

2. anthranilate synthase, EC 4.1.3.27
   chorismate + L-glutamine => anthranilate + L-glutamate + proton + Pyruvate  (cytosol)
   Genes: 1158531.3.1259_1.peg or 1158531.3.1260_2.peg

3. anthranilate phosphoribosyltransferase, EC 2.4.2.18
   anthranilate + 5-Phospho-alpha-D-ribose 1-diphosphate => Diphosphate + N-(5-Phospho-D-ribosyl)anthranilate  (cytosol)
   Genes: 1158531.3.1261_5.peg

4. phosphoribosylanthranilate isomerase, EC 5.3.1.24
   N-(5-Phospho-D-ribosyl)anthranilate <=> 1-(2-Carboxyphenylamino)-1-deoxy-D-ribulose 5-phosphate  (cytosol)
   Genes: 1158531.3.1263_6.peg

5. indole-3-glycerol-phosphate synthase, EC 4.1.1.48
   1-(2-Carboxyphenylamino)-1-deoxy-D-ribulose 5-phosphate + proton => C-(3-Indolyl)-glycerol 3-phosphate + Carbon dioxide + Water  (cytosol)
   Genes: 1158531.3.1262_9.peg

6. tryptophan synthase (indoleglycerol phosphate), EC 4.2.1.20
   C-(3-Indolyl)-glycerol 3-phosphate + L-serine => Glyceraldehyde 3-phosphate + Water + L-tryptophan  (cytosol)
   Genes: 1158531.3.1264_11.peg or 1158531.3.1265_10.peg

7. (1S,2R)-1-C-(indol-3-yl)glycerol 3-phosphate, EC 4.2.1.20
   C-(3-Indolyl)-glycerol 3-phosphate <=> Glyceraldehyde 3-phosphate + Indole  (cytosol)
   Genes: UIA_RS09655 and UIA_RS09650

8. tryptophan synthase (indole), EC 4.2.1.122, 4.2.1.20
   Indole + L-serine => Water + L-tryptophan  (cytosol)
   Genes: UIA_RS09655 and UIA_RS09650

9. anthranilate synthase 2, EC 4.1.3.27
   chorismate + Ammonium => anthranilate + Water + proton + Pyruvate  (cytosol)
   Genes: UIA_RS09625 and UIA_RS09630

Genes: UIA_RS04480, UIA_RS03845, UIA_RS05595, 1158531.3.1261_5.peg, 1158531.3.1259_1.peg, 1158531.3.1260_2.peg, UIA_RS09625, UIA_RS09630, 1158531.3.1262_9.peg, 1158531.3.1263_6.peg, 1158531.3.1264_11.peg, 1158531.3.1265_10.peg, UIA_RS09655, UIA_RS09650

Subsystem: Tryptophan metabolism